One subsystem of Coproplasma_avistercoris_corn_gapFilled_adapted (ParkinsonLab/Chicken_microbiome), a genome-scale metabolic model of an organism or community that the file does not name: 15 reactions and 3 genes.

- H+ + NADH + But-2-enoyl-[acyl-carrier protein] => NAD + Butyryl-ACP in the cytosol. Butyryl-[acyl-carrier protein]:malonyl-CoA C-acyltransferase(decarboxylating, oxoacyl- and enoyl-reducing) (EC 1.3.1.9), encoded by k141_355_377_1288.
- H+ + NADH + (2E)-Tetradecenoyl-[acp] => NAD + Myristoyl-ACP in the cytosol. Tetradecanoyl-[acyl-carrier protein]:malonyl-CoA C-acyltransferase(decarboxylating, oxoacyl- and enoyl-reducing) (EC 1.3.1.9), encoded by k141_355_377_1288.
- H+ + NADH + (2E)-Dodecenoyl-[acp] => NAD + Dodecanoyl-ACP in the cytosol. Dodecanoyl-[acyl-carrier protein]:malonyl-CoA C-acyltransferase(decarboxylating, oxoacyl- and enoyl-reducing) (EC 1.3.1.9), encoded by k141_355_377_1288.
- H2O + Dodecanoyl-ACP => H+ + ddca + ACP in the cytosol. Dodecanoyl-[acyl-carrier-protein] hydrolase (EC 3.1.2.21), encoded by k141_546_185_2398 or k141_741_8727_6535.
- H+ + NADH + (2E)-Octenoyl-[acp] => NAD + Octanoyl-ACP in the cytosol. Octanoyl-[acyl-carrier protein]:malonyl-CoA C-acyltransferase(decarboxylating, oxoacyl- and enoyl-reducing) (EC 1.3.1.9), encoded by k141_355_377_1288.
- H+ + NADH + (2E)-Hexenoyl-[acp] => NAD + Hexanoyl-ACP in the cytosol. Hexanoyl-[acyl-carrier protein]:malonyl-CoA C-acyltransferase(decarboxylating, oxoacyl- and enoyl-reducing) (EC 1.3.1.9), encoded by k141_355_377_1288.
- H+ + NADH + (2E)-Decenoyl-[acp] => NAD + Decanoyl-ACP in the cytosol. Decanoyl-[acyl-carrier protein]:malonyl-CoA C-acyltransferase(decarboxylating, oxoacyl- and enoyl-reducing) (EC 1.3.1.9), encoded by k141_355_377_1288.
- H+ + NADH + (2E)-Hexadecenoyl-[acp] => NAD + hexadecanoyl-acp in the cytosol. Hexadecanoyl-[acyl-carrier protein]:malonyl-CoA C-acyltransferase(decarboxylating, oxoacyl- and enoyl-reducing) (EC 1.3.1.9), encoded by k141_355_377_1288.
- H+ + NADH + trans-2,3-Dehydroacyl-[acyl-carrier protein] => NAD + Acyl-[acyl-carrier protein] in the cytosol. acyl-[acyl-carrier-protein]:NAD+ oxidoreductase (EC 1.3.1.9), encoded by k141_355_377_1288.
- H+ + NADH + (2E)-Octadecenoyl-[acp] => NAD + Stearoyl-[acyl-carrier protein] in the cytosol. rxn07579 (EC 1.3.1.9), encoded by k141_355_377_1288.
- H+ + NADH + trans-3-cis-5-dodecenoyl-[acyl-carrier protein] <=> NAD + cis-dodec-5-enoyl-[acyl-carrier protein] in the cytosol. enoyl-[acyl-carrier-protein] reductase (NADH) (n-C12:1) (EC 1.3.1.9), encoded by k141_355_377_1288.
- H+ + NADH + trans-3-cis-7-myristoleoyl-[acyl-carrier protein] <=> NAD + Tetradecenoyl-ACP in the cytosol. enoyl-[acyl-carrier-protein] reductase (NADH) (n-C14:1) (EC 1.3.1.9), encoded by k141_355_377_1288.
- H+ + NADH + (2E)-Hexadecenoyl-[acp] => NAD + Palmitoyl-ACP in the cytosol. trans hexadecenoyl-[acp] reductase (EC 1.3.1.9), encoded by k141_355_377_1288.
- H+ + NADH + trans-3-cis-9-palmitoleoyl-[acyl-carrier protein] <=> NAD + Hexadecenoyl-ACP in the cytosol. enoyl-[acyl-carrier-protein] reductase (NADH) (n-C16:1) (EC 1.3.1.9), encoded by k141_355_377_1288.
- H+ + NADH + trans-3-cis-11-vacceoyl-[acyl-carrier protein] <=> NAD + Octadecenoyl-ACP in the cytosol. enoyl-[acyl-carrier-protein] reductase (NADH) (n-C18:1) (EC 1.3.1.9), encoded by k141_355_377_1288.

Genes: k141_355_377_1288, k141_546_185_2398, k141_741_8727_6535

Subsystem: palmitoleate biosynthesis I (from (5Z)-dodec-5-enoate)